One subsystem of F3M07_ (sirno/niche_expansion_data), a genome-scale metabolic model of an organism or community that the file does not name: 40 reactions and 38 genes.
The model file names no subsystems; reactions are grouped by the subsystem or pathway that their identifiers have in BiGG, VMH, KEGG or MetaCyc, so a group may be only a fragment of its pathway.

- Arsenate + 2 Reduced glutathione -> Arsenite + Oxidized glutathione + H2O in the cytosol. Arsenate reductase (EC 1.20.4.1), encoded by SEED_fig_6666666_304735_peg_2886.
- Calcium [cytosol] + Sodium [periplasm] <-> Sodium [cytosol] + Calcium [periplasm]. Calcium / sodium antiporter (1:1), encoded by SEED_fig_6666666_304735_peg_681.
- H+ [cytosol] + 2 Chloride [periplasm] -> 2 Chloride [cytosol] + H+ [periplasm]. Chloride transport out via proton antiport (2:1) (periplasm), encoded by SEED_fig_6666666_304735_peg_1848.
- Reduced FMN + Methanesulfonate + O2 -> Formaldehyde + FMN + H+ + H2O + Sulfite in the cytosol. FMNH2-dependent monooxygenase (methanesulfonate) (EC 1.14.14.5), no gene assigned.
- Butanesulfonate + Reduced FMN + O2 -> Butanal + FMN + H+ + H2O + Sulfite in the cytosol. FMNH2-dependent monooxygenase (butanesulfonate) (EC 1.14.14.5), no gene assigned.
- ATP [cytosol] + H2O [cytosol] + Fe3+ [periplasm] -> ADP [cytosol] + Fe3+ [cytosol] + H+ [cytosol] + Phosphate [cytosol]. Iron (III) transport via ABC system (periplasm to cytoplasm) (EC 3.6.3.30), encoded by (SEED_fig_6666666_304735_peg_22 and SEED_fig_6666666_304735_peg_23) or (SEED_fig_6666666_304735_peg_21 and SEED_fig_6666666_304735_peg_22 and SEED_fig_6666666_304735_peg_23).
- ATP [cytosol] + H2O [cytosol] + Fe(III)dicitrate [periplasm] -> ADP [cytosol] + 2 Citrate [cytosol] + Fe3+ [cytosol] + H+ [cytosol] + Phosphate [cytosol]. Iron transport from ferric-dicitrate via ABC system (periplasm), encoded by SEED_fig_6666666_304735_peg_1289 or SEED_fig_6666666_304735_peg_2653.
- ATP [cytosol] + H2O [cytosol] + Fe-enterobactin [periplasm] -> ADP [cytosol] + Fe-enterobactin [cytosol] + H+ [cytosol] + Phosphate [cytosol]. Fe-enterobactin transport via ABC system (periplasm) (EC 3.6.3.34), encoded by SEED_fig_6666666_304735_peg_1289.
- 2 Fe-enterobactin + Reduced riboflavin -> 2 Enterochelin + 2 Fe2+ + 2 H+ + Riboflavin in the cytosol. Fe-enterobactin reduction (Fe(III)-unloading), no gene assigned.
- Fe2+ [cytosol] + H+ [periplasm] -> H+ [cytosol] + Fe2+ [periplasm]. Iron (Fe+2) transport out via proton antiport (periplasm), encoded by SEED_fig_6666666_304735_peg_1161.
- ATP [cytosol] + H2O [cytosol] + Fe2+ [periplasm] -> ADP [cytosol] + Fe2+ [cytosol] + H+ [cytosol] + Phosphate [cytosol]. Iron (II) transport via ABC system (periplasm), encoded by SEED_fig_6666666_304735_peg_396.
- Enterochelin [periplasm] + H+ [periplasm] -> H+ [cytosol] + Enterochelin [extracellular space]. Enterochelin transport (secretion periplasm), encoded by SEED_fig_6666666_304735_peg_469.
- Hg2+ [cytosol] + H+ [periplasm] -> H+ [cytosol] + Hg2+ [periplasm]. Mercury (Hg+2) transport out via proton antiport (periplasm), encoded by SEED_fig_6666666_304735_peg_1161.
- ATP [cytosol] + H2O [cytosol] + Magnesium [periplasm] -> ADP [cytosol] + H+ [cytosol] + Magnesium [cytosol] + Phosphate [cytosol]. Magnesium (Mg+2) ABC transporter (ubtake, periplasm) (EC 3.6.3.2), encoded by SEED_fig_6666666_304735_peg_1125.
- ATP [cytosol] + H2O [cytosol] + Molybdate [periplasm] -> ADP [cytosol] + H+ [cytosol] + Molybdate [cytosol] + Phosphate [cytosol]. Molybdate transport via ABC system (periplasm) (EC 3.6.3.29), encoded by SEED_fig_6666666_304735_peg_1095 or SEED_fig_6666666_304735_peg_680 or SEED_fig_6666666_304735_peg_713.
- Nitrous oxide [periplasm] <-> Nitrous oxide [cytosol]. Nitrious oxide transport (diffusion), spontaneous (no gene).
- 2 Sodium [cytosol] + 3 H+ [periplasm] -> 3 H+ [cytosol] + 2 Sodium [periplasm]. Sodium proton antiporter (H:NA is 1.5) (periplasm), encoded by SEED_fig_6666666_304735_peg_2279.
- Sodium [cytosol] + 2 H+ [periplasm] -> 2 H+ [cytosol] + Sodium [periplasm]. Sodium proton antiporter (H:NA is 2) (periplasm), encoded by SEED_fig_6666666_304735_peg_100 or SEED_fig_6666666_304735_peg_1512 or SEED_fig_6666666_304735_peg_1532.
- Sodium [cytosol] + H+ [periplasm] -> H+ [cytosol] + Sodium [periplasm]. Sodium transport out via proton antiport (cytoplasm to periplasm), encoded by SEED_fig_6666666_304735_peg_265.
- Ammonium [periplasm] <-> Ammonium [cytosol]. Ammonia reversible transport (periplasm), spontaneous (no gene).
- Nitric oxide [periplasm] <-> Nitric oxide [cytosol]. NO transport (diffusion), spontaneous (no gene).
- O2 [periplasm] <-> O2 [cytosol]. O2 transport via diffusion (periplasm), spontaneous (no gene).
- ATP [cytosol] + H2O [cytosol] + Phosphate [periplasm] -> ADP [cytosol] + H+ [cytosol] + 2 Phosphate [cytosol]. Phosphate transport via ABC system (uptake, periplasm) (EC 3.6.3.27), encoded by SEED_fig_6666666_304735_peg_62 and SEED_fig_6666666_304735_peg_63 and SEED_fig_6666666_304735_peg_64 and SEED_fig_6666666_304735_peg_66.
- ATP [cytosol] + H2O [cytosol] + Salmochelin-S4-Fe-III [periplasm] -> ADP [cytosol] + H+ [cytosol] + Phosphate [cytosol] + Salmochelin-S4-Fe-III [cytosol]. Salmochelin S4 Fe III transport via ABC system periplasm, encoded by SEED_fig_6666666_304735_peg_1289 or (SEED_fig_6666666_304735_peg_1550 and SEED_fig_6666666_304735_peg_1552 and SEED_fig_6666666_304735_peg_1554).
- Reduced FMN + 2 Salmochelin-S4-Fe-III -> 2 Fe2+ + FMN + 2 H+ + 2 Salmochelin-S4 in the cytosol. Salmochelin S4 Fe III reduction Fe III unloading, no gene assigned.
- H+ [periplasm] + Salmochelin-S4 [periplasm] -> H+ [cytosol] + Salmochelin-S4 [extracellular space]. Salmochelin S4 transport secretion periplasm, no gene assigned.
- ATP [cytosol] + H2O [cytosol] + Sulfate [periplasm] -> ADP [cytosol] + H+ [cytosol] + Phosphate [cytosol] + Sulfate [cytosol]. Sulfate transport via ABC system (periplasm) (EC 3.6.3.25), encoded by SEED_fig_6666666_304735_peg_1095 or SEED_fig_6666666_304735_peg_680 or SEED_fig_6666666_304735_peg_713.
- ATP [cytosol] + H2O [cytosol] + Thiosulfate [periplasm] -> ADP [cytosol] + H+ [cytosol] + Phosphate [cytosol] + Thiosulfate [cytosol]. Thiosulfate transport via ABC system (periplasm) (EC 3.6.3.25), encoded by SEED_fig_6666666_304735_peg_680 or SEED_fig_6666666_304735_peg_713.
- Cadmium [cytosol] + H+ [periplasm] -> H+ [cytosol] + Cadmium [periplasm]. Cadmium (Cd+2) transport out via proton antiport (periplasm), encoded by SEED_fig_6666666_304735_peg_1161 or SEED_fig_6666666_304735_peg_1319.
- Cadmium [periplasm] -> Cadmium [cytosol]. Cadmium (+2) transport in via permease (no H+), no gene assigned.
- ATP [cytosol] + H2O [cytosol] + Co2+ [periplasm] -> ADP [cytosol] + Co2+ [cytosol] + H+ [cytosol] + Phosphate [cytosol]. Cobalt II transport via ABC system periplasm I, encoded by SEED_fig_6666666_304735_peg_3442.
- Co2+ [cytosol] + H+ [periplasm] -> H+ [cytosol] + Co2+ [periplasm]. Cobalt (Co+2) transport out via proton antiport (periplasm), encoded by SEED_fig_6666666_304735_peg_1161 or SEED_fig_6666666_304735_peg_1319.
- H+ [periplasm] + Potassium [periplasm] -> H+ [cytosol] + Potassium [cytosol]. Potassium transport in via proton symport (periplasm), encoded by SEED_fig_6666666_304735_peg_1805 or SEED_fig_6666666_304735_peg_3080 or SEED_fig_6666666_304735_peg_3214 or (SEED_fig_6666666_304735_peg_1803 and SEED_fig_6666666_304735_peg_1805) or (SEED_fig_6666666_304735_peg_1803 and SEED_fig_6666666_304735_peg_3214) or (SEED_fig_6666666_304735_peg_1805 and SEED_fig_6666666_304735_peg_3214) or (SEED_fig_6666666_304735_peg_1803 and SEED_fig_6666666_304735_peg_1805 and SEED_fig_6666666_304735_peg_3214).
- Potassium [cytosol] + H+ [periplasm] -> H+ [cytosol] + Potassium [periplasm]. Potassium transport out via proton antiport (periplasm), encoded by SEED_fig_6666666_304735_peg_153 or SEED_fig_6666666_304735_peg_1605.
- Mn2+ [cytosol] + H+ [periplasm] -> H+ [cytosol] + Mn2+ [periplasm]. Manganese (Mn+2) transport out via proton antiport (periplasm), encoded by SEED_fig_6666666_304735_peg_1161 or SEED_fig_6666666_304735_peg_1319.
- ATP [cytosol] + H2O [cytosol] + Mn2+ [periplasm] -> ADP [cytosol] + H+ [cytosol] + Mn2+ [cytosol] + Phosphate [cytosol]. Manganese Mn2 transport via ABC system periplasm (EC 3.6.3.35), encoded by SEED_fig_6666666_304735_peg_2653.
- Nickel [cytosol] + H+ [periplasm] -> H+ [cytosol] + Nickel [periplasm]. Nickle (Ni+2) transport out via proton antiport (periplasm), encoded by SEED_fig_6666666_304735_peg_1161 or SEED_fig_6666666_304735_peg_1319.
- ATP [cytosol] + H2O [cytosol] + Nickel [periplasm] -> ADP [cytosol] + H+ [cytosol] + Nickel [cytosol] + Phosphate [cytosol]. Nickel transport via ABC system (uptake, periplasm) (EC 3.6.3.24), encoded by SEED_fig_6666666_304735_peg_3442.
- Zinc [cytosol] + H+ [periplasm] -> H+ [cytosol] + Zinc [periplasm]. Zinc (Zn+2) transport out via proton antiport (periplasm), encoded by SEED_fig_6666666_304735_peg_1161 or SEED_fig_6666666_304735_peg_1319.
- ATP [cytosol] + H2O [cytosol] + Zinc [periplasm] -> ADP [cytosol] + H+ [cytosol] + Phosphate [cytosol] + Zinc [cytosol]. Zinc (Zn+2) transport via ABC system (periplasm) (EC 3.6.3.5), encoded by SEED_fig_6666666_304735_peg_1424 or SEED_fig_6666666_304735_peg_1565 or SEED_fig_6666666_304735_peg_2114 or SEED_fig_6666666_304735_peg_2653.

Subsystem: Inorganic Ion Transport and Metabolism